One subsystem of filtered-Reactions.tbl (DriesClose/Validation-PaRMMoSaHN), a genome-scale metabolic model of an organism or community that the file does not name: 19 reactions and 2 genes.

- CoA + 3-Oxoadipyl-CoA → Acetyl-CoA + Succinyl-CoA in the cytosol. Succinyl-CoA:acetyl-CoA C-acyltransferase (EC 2.3.1.9, 2.3.1.16), encoded by KDHFCO_04870 or KDHFCO_10185. KEGG R00829; MetaNetX MNXR94967.
- Acetyl-CoA + Propionyl-CoA ⇌ CoA + 2-Methylacetoacetyl-CoA in the cytosol. acetyl-CoA:propanoyl-CoA 2-C-acetyltransferase (EC 2.3.1.9, 2.3.1.16), encoded by KDHFCO_04870 or KDHFCO_10185. KEGG R00927; MetaNetX MNXR95195.
- Acetyl-CoA + Butyryl-CoA ⇌ CoA + 3-Oxohexanoyl-CoA in the cytosol. butanoyl-CoA:acetyl-CoA C-butanoyltransferase (EC 2.3.1.9, 2.3.1.16), encoded by KDHFCO_04870 or KDHFCO_10185. KEGG R01177; MetaNetX MNXR95196.
- Acetyl-CoA + Octanoyl-CoA ⇌ CoA + 3-Oxodecanoyl-CoA in the cytosol. Octanoyl-CoA:acetyl-CoA C-acyltransferase (EC 2.3.1.9, 2.3.1.16), encoded by KDHFCO_04870 or KDHFCO_10185. KEGG R03778; MetaNetX MNXR95198.
- Acetyl-CoA + Myristoyl-CoA ⇌ CoA + 3-Oxopalmitoyl-CoA in the cytosol. myristoyl-CoA:acetylCoA C-myristoyltransferase (EC 2.3.1.9, 2.3.1.16), encoded by KDHFCO_04870 or KDHFCO_10185. KEGG R03991; MetaNetX MNXR95203.
- Acetyl-CoA + Decanoyl-CoA ⇌ CoA + 3-Oxododecanoyl-CoA in the cytosol. Decanoyl-CoA:acetyl-CoA C-acyltransferase (EC 2.3.1.9, 2.3.1.16), encoded by KDHFCO_04870 or KDHFCO_10185. KEGG R04742; MetaNetX MNXR95200.
- Acetyl-CoA + Hexanoyl-CoA ⇌ CoA + 3-Oxooctanoyl-CoA in the cytosol. Hexanoyl-CoA:acetyl-CoA C-acyltransferase (EC 2.3.1.9, 2.3.1.16), encoded by KDHFCO_04870 or KDHFCO_10185. KEGG R04747; MetaNetX MNXR109092.
- CoA + Benzoyl acetyl-CoA ⇌ H+ + Acetyl-CoA + Benzoyl-CoA in the cytosol. rxn03796 (EC 2.3.1.9, 2.3.1.16), encoded by KDHFCO_04870 or KDHFCO_10185. KEGG R05506; MetaNetX MNXR109642.
- Acetyl-CoA + Acyl-CoA ⇌ CoA + 3-Oxoacyl-CoA in the cytosol. Acyl-CoA:acetyl-CoA C-acyltransferase (EC 2.3.1.9, 2.3.1.16), encoded by KDHFCO_04870 or KDHFCO_10185. KEGG R00391; MetaNetX MNXR100928.
- Acetyl-CoA + Lauroyl-CoA ⇌ CoA + 3-Oxotetradecanoyl-CoA in the cytosol. Lauroyl-CoA:acetyl-CoA C-acyltransferase (EC 2.3.1.9, 2.3.1.16), encoded by KDHFCO_04870 or KDHFCO_10185. KEGG R03858; MetaNetX MNXR95201.
- Acetyl-CoA + OPC6-CoA ⇌ CoA + 3-Oxo-OPC8-CoA in the cytosol. rxn07681 (EC 2.3.1.9, 2.3.1.16), encoded by KDHFCO_04870 or KDHFCO_10185. KEGG R07891; MetaNetX MNXR111474.
- Acetyl-CoA + OPC4-CoA ⇌ CoA + 3-Oxo-OPC6-CoA in the cytosol. rxn07685 (EC 2.3.1.9, 2.3.1.16), encoded by KDHFCO_04870 or KDHFCO_10185. KEGG R07895; MetaNetX MNXR111478.
- Acetyl-CoA + (+)-7-Isojasmonic acid CoA ⇌ CoA + 3-Oxo-OPC4-CoA in the cytosol. rxn07689 (EC 2.3.1.9, 2.3.1.16), encoded by KDHFCO_04870 or KDHFCO_10185. KEGG R07899; MetaNetX MNXR111482.
- Acetyl-CoA + (4Z,7Z,10Z,13Z,16Z,19Z)-Docosahexaenoyl-CoA ⇌ CoA + (6Z,9Z,12Z,15Z,18Z,21Z)-3-Oxotetracosahexa-6,9,12,15,18,21-enoyl-CoA in the cytosol. rxn07727 (EC 2.3.1.9, 2.3.1.16), encoded by KDHFCO_04870 or KDHFCO_10185. KEGG R07937; MetaNetX MNXR111520.
- Acetyl-CoA + (4Z,7Z,10Z,13Z,16Z)-Docosapentaenoyl-CoA ⇌ CoA + (6Z,9Z,12Z,15Z,18Z)-3-Oxotetracosapenta-6,9,12,15,18-enoyl-CoA in the cytosol. rxn07743 (EC 2.3.1.9, 2.3.1.16), encoded by KDHFCO_04870 or KDHFCO_10185. KEGG R07953; MetaNetX MNXR111536.
- CoA + 7-Methyl-3-oxo-6-octenoyl-CoA ⇌ Acetyl-CoA + 5-Methylhex-4-enoyl-CoA in the cytosol. 7-methyl-3-oxo-6-octenoyl-CoA:acetyl-CoA C-acyltransferase (EC 2.3.1.9, 2.3.1.16), encoded by KDHFCO_04870 or KDHFCO_10185. KEGG R08091; MetaNetX MNXR111670.
- CoA + 5-Methyl-3-oxo-4-hexenoyl-CoA ⇌ H+ + Acetyl-CoA + Dimethylacryloyl-CoA in the cytosol. 3-methylcrotonyl-CoA:acetyl-CoA C-acyltransferase (EC 2.3.1.9, 2.3.1.16), encoded by KDHFCO_04870 or KDHFCO_10185. KEGG R08095; MetaNetX MNXR111674.
- CoA + 3alpha,7alpha-Dihydroxy-5beta-24-oxocholestanoyl-CoA → Propionyl-CoA + Chenodeoxyglycocholoyl-CoA in the cytosol. acetyl-CoA C-acyltransferase, putative / 3-ketoacyl-CoA thiolase, putative (EC 2.3.1.9, 2.3.1.16), encoded by KDHFCO_04870 or KDHFCO_10185.
- CoA + 3-Oxostearoyl-CoA → H+ + Acetyl-CoA + Palmitoyl-CoA in the cytosol. 3-ketoacyl-CoA thiolase (EC 2.3.1.9, 2.3.1.16), encoded by KDHFCO_04870 or KDHFCO_10185.

Genes: KDHFCO_04870, KDHFCO_10185

Subsystem: 9-cis, 11-trans-octadecadienoyl-CoA degradation (isomerase-dependent, yeast)